Lreu_SD2112 (Lactobacillus_reuteri_MM41A_GEM): Cysteine Metabolism
Organism: Limosilactobacillus reuteri
4 reactions and 8 genes.
The model file names no subsystems; reactions are grouped by the subsystem or pathway that their identifiers have in BiGG, VMH, KEGG or MetaCyc, so a group may be only a fragment of its pathway.

- 3-Sulfino-L-alanine + 2 H+ => L-Alanine + Sulfur dioxide in the cytosol. L-cysteine sulfinic acid desulfurase (EC 4.1.1.12, 4.4.1.1), encoded by b2810_missing or HMPREF0538_RS10725.
- 5 H+ + 3 NADPH + Sulfite => 3 H2O + Hydrogen sulfide + 3 NADP+ in the cytosol. sulfite reductase (Flavodoxin) (EC 1.8.1.2), encoded by HMPREF0538_RS11010.
- O-Acetyl-L-serine + Hydrogen sulfide => Acetate + L-Cysteine + H+ in the cytosol. Cysteine synthase (EC 2.5.1.47, 2.5.1.65), encoded by ((HMPREF0538_RS04830 or LLMG_RS08910_missing) or (b2421_missing or HMPREF0538_RS04830)) or HMPREF0538_RS03420.
- L-Cysteine + H2O => Hydrogen sulfide + Ammonium + Pyruvate in the cytosol. Cysteine Desulfhydrase (EC 4.4.1.1, 4.4.1.28, 4.4.1.8), encoded by HMPREF0538_RS07395.